# Cardiolipin Biosynthesis CL(10:0/16:0/18:0/25:0) (SMP0178178)

Organism: Homo sapiens
Category: Metabolite Pathway / Metabolic

## Summary
Cardiolipin (CL) is an important component of the inner mitochondrial membrane where it constitutes about 20% of the total lipid composition. It is essential for the optimal function of numerous enzymes that are involved in mitochondrial energy metabolism (Wikipedia). Cardiolipin biosynthesis occurs mainly in the mitochondria, but there also exists an alternative synthesis route for CDP-diacylglycerol that takes place in the endoplasmic reticulum. This second route may supplement this pathway. All membrane-localized enzymes are coloured dark green in the image. First, dihydroxyacetone phosphate (or glycerone phosphate) from glycolysis is used by the cytosolic enzyme glycerol-3-phosphate dehydrogenase [NAD(+)] to synthesize sn-glycerol 3-phosphate. Second, the mitochondrial outer membrane enzyme glycerol-3-phosphate acyltransferase esterifies an acyl-group to the sn-1 position of sn-glycerol 3-phosphate to form 1-acyl-sn-glycerol 3-phosphate (lysophosphatidic acid or LPA). Third, the enzyme 1-acyl-sn-glycerol-3-phosphate acyltransferase converts LPA into phosphatidic acid (PA or 1,2-diacyl-sn-glycerol 3-phosphate) by esterifying an acyl-group to the sn-2 position of the glycerol backbone. PA is then transferred to the inner mitochondrial membrane to continue cardiolipin synthesis. Fourth, magnesium-dependent phosphatidate cytidylyltransferase catalyzes the conversion of PA into CDP-diacylglycerol. Fifth, CDP-diacylglycerol--glycerol-3-phosphate 3-phosphatidyltransferase synthesizes phosphatidylglycerophosphate (PGP). Sixth, phosphatidylglycerophosphatase and protein-tyrosine phosphatase dephosphorylates PGP to form phosphatidylglycerol (PG). Last, cardiolipin synthase catalyzes the synthesis of cardiolipin by transferring a phosphatidyl group from a second CDP-diacylglycerol to PG. It requires a divalent metal cation cofactor.

## References
PMID 16678169, PMID 21173190, PMID 22409430, PMID 18238778, PMID 16460752, PMID 24549054, PMID 7772607, PMID 14702039, PMID 17974005